One subsystem of rc_C_griseus (natJimenez/eukaryo_methods), a genome-scale metabolic model of an organism or community that the file does not name: 5 reactions and 11 genes.
The model file names no subsystems; reactions are grouped by the subsystem or pathway that their identifiers have in BiGG, VMH, KEGG or MetaCyc, so a group may be only a fragment of its pathway.

reaction | equation | compartment | EC | gene rule | PMID
cysteine desulfurase;L-cysteine:[protein cysteine] sulfurtransferase | L-cysteine + Cysteine-Desulfurase-L-cysteine => L-alanine + L-Cysteine-Desulfurase-persulfide | system | - | EGW02782.1 or EGW14501.1 | -
THIAMIN-TRIPHOSPHATASE-RXN | thiamine triphosphate + H2O => H+ + phosphate + thiamine diphosphate | system | 3.6.1.28 | EGW11575.1 | -
thiamin pyrophosphate hydrolase;thiamine diphosphate phosphatase | thiamine diphosphate + H2O <=> H+ + phosphate + thiamine phosphate | system | - | EGW03340.1 | -
thiamine phosphate phosphatase;thiamin phosphate phosphatase;thiamine monophosphate phosphatase | thiamine phosphate + H2O => phosphate + thiamine | system | 3.1.3.100 | EGW12202.1 or EGW09023.1 or EGW09024.1 or EGW09022.1 or EGW04903.1 or EGW02416.1 | 2407294
thiamine pyrophosphokinase | ATP + thiamine => AMP + H+ + thiamine diphosphate | system | 2.7.6.2 | EGW12555.1 | -

Subsystem: Thiamine metabolism